One subsystem of filtered-Reactions.tbl (DriesClose/Validation-PaRMMoSaHN), a genome-scale metabolic model of an organism or community that the file does not name: 15 reactions and 1 gene.

- H2O + CELB -> 2 beta-D-Glucose in the cytosol. cellobiose glucohydrolase (EC 3.2.1.21), encoded by BPNJPA_12350.
- H2O + CELB -> 2 D-Glucose in the cytosol. cellobiose glucohydrolase (EC 3.2.1.21), encoded by BPNJPA_12350.
- H2O + alpha-Methyl-D-glucoside <-> D-Glucose + Methanol in the cytosol. beta-glucosidase (methyl-alpha-D-glucoside) (EC 3.2.1.21), encoded by BPNJPA_12350.
- H2O + beta-Methylglucoside <-> D-Glucose + Methanol in the cytosol. beta-glucosidase (EC 3.2.1.21), encoded by BPNJPA_12350.
- H2O + beta-D-Glucosyl-2-coumarinate -> D-Glucose + 2-Coumarinate in the cytosol. beta-D-Glucosyl-2-coumarinate glucohydrolase (EC 3.2.1.21), encoded by BPNJPA_12350.
- H2O + D-Glucoside -> D-Glucose + ROH in the cytosol. D-Glucoside glucohydrolase (EC 3.2.1.21), encoded by BPNJPA_12350.
- H2O + Cyanoglycoside -> D-Glucose + Cyanohydrin in the cytosol. Cyanoglycoside glucohydrolase (EC 3.2.1.21), encoded by BPNJPA_12350.
- H2O + beta-Cellobiose -> 2 beta-D-Glucose in the cytosol. cellobiose glucohydrolase (EC 3.2.1.21), encoded by BPNJPA_12350.
- H2O + alpha-Cellobiose -> 2 ALPHA-D-GLUCOSE in the cytosol. cellobiose glucohydrolase (EC 3.2.1.21), encoded by BPNJPA_12350.
- H2O + Cyanoglycoside -> beta-D-Glucose + Cyanohydrin in the cytosol. Cyanoglycoside glucohydrolase (EC 3.2.1.21), encoded by BPNJPA_12350.
- H2O + Cyanoglycoside -> Cyanohydrin + ALPHA-D-GLUCOSE in the cytosol. Cyanoglycoside glucohydrolase (EC 3.2.1.21), encoded by BPNJPA_12350.
- H2O + beta-D-Glucosyl-2-coumarinate -> beta-D-Glucose + 2-Coumarinate in the cytosol. beta-D-Glucosyl-2-coumarinate glucohydrolase (EC 3.2.1.21), encoded by BPNJPA_12350.
- H2O + beta-D-Glucosyl-2-coumarinate -> 2-Coumarinate + ALPHA-D-GLUCOSE in the cytosol. beta-D-Glucosyl-2-coumarinate glucohydrolase (EC 3.2.1.21), encoded by BPNJPA_12350.
- H2O + Cellulose -> beta-D-Glucose in the cytosol. 1,4-beta-D-Glucan glucohydrolase (EC 3.2.1.21), encoded by BPNJPA_12350.
- 499 H2O + Cellulose-e0 -> 500 D-Glucose in the extracellular space. Extracellular cellulose degradation (EC 3.2.1.21), encoded by BPNJPA_12350.

Subsystem: neolinustatin bioactivation